A KEGG organism pathway
Organism: Yersinia pseudotuberculosis EP2/+ (Prokaryotes > Bacteria > Enterobacteria > Yersinia)
Derived from the reference map by orthology, which does not show that the pathway is active here.

Reactions:
- UDP-N-acetyl-alpha-D-glucosamine => UDP-N-acetyl-3-(1-carboxyvinyl)-D-glucosamine. Phosphoenolpyruvate + UDP-N-acetyl-alpha-D-glucosamine <=> UDP-N-acetyl-3-(1-carboxyvinyl)-D-glucosamine + Orthophosphate (R00660, EC 2.5.1.7). Catalysed by UDP-N-acetylglucosamine 1-carboxyvinyltransferase: murA (BZ20_2603).
- UDP-N-acetyl-3-(1-carboxyvinyl)-D-glucosamine => UDP-N-acetylmuramate. UDP-N-acetylmuramate + NAD+ <=> UDP-N-acetyl-3-(1-carboxyvinyl)-D-glucosamine + NADH + H+ (R03191, EC 1.3.1.98). Catalysed by UDP-N-acetylmuramate dehydrogenase: murB (BZ20_1847).
- UDP-N-acetylmuramate => UDP-N-acetylmuramoyl-L-alanine. ATP + UDP-N-acetylmuramate + L-Alanine <=> ADP + Orthophosphate + UDP-N-acetylmuramoyl-L-alanine (R03193, EC 6.3.2.8). Catalysed by UDP-N-acetylmuramate--alanine ligase: murC (BZ20_1407).
- UDP-N-acetylmuramoyl-L-alanine => UDP-N-acetylmuramoyl-L-alanyl-D-glutamate. ATP + UDP-N-acetylmuramoyl-L-alanine + D-Glutamate <=> ADP + Orthophosphate + UDP-N-acetylmuramoyl-L-alanyl-D-glutamate (R02783, EC 6.3.2.9). Catalysed by UDP-N-acetylmuramoylalanine--D-glutamate ligase: murD (BZ20_1410).
- UDP-N-acetylmuramoyl-L-alanyl-gamma-D-glutamyl-L-lysine + D-Alanyl-D-alanine => UDPMurNAc(oyl-L-Ala-D-gamma-Glu-L-Lys-D-Ala-D-Ala). ATP + UDP-N-acetylmuramoyl-L-alanyl-gamma-D-glutamyl-L-lysine + D-Alanyl-D-alanine <=> ADP + Orthophosphate + UDPMurNAc(oyl-L-Ala-D-gamma-Glu-L-Lys-D-Ala-D-Ala) (R04573, EC 6.3.2.10). Catalysed by UDP-N-acetylmuramoyl-tripeptide--D-alanyl-D-alanine ligase: murF (BZ20_1412).
- UDPMurNAc(oyl-L-Ala-D-gamma-Glu-L-Lys-D-Ala-D-Ala) + di-trans,poly-cis-Undecaprenyl phosphate => MurAc(oyl-L-Ala-D-gamma-Glu-L-Lys-D-Ala-D-Ala)-diphospho-undecaprenol. UDPMurNAc(oyl-L-Ala-D-gamma-Glu-L-Lys-D-Ala-D-Ala) + di-trans,poly-cis-Undecaprenyl phosphate <=> UMP + MurAc(oyl-L-Ala-D-gamma-Glu-L-Lys-D-Ala-D-Ala)-diphospho-undecaprenol (R05629, EC 2.7.8.13). Catalysed by phospho-N-acetylmuramoyl-pentapeptide-transferase: mraY (BZ20_1411).
- MurAc(oyl-L-Ala-D-gamma-Glu-L-Lys-D-Ala-D-Ala)-diphospho-undecaprenol => Undecaprenyl-diphospho-N-acetylmuramoyl-(N-acetylglucosamine)-L-alanyl-gamma-D-glutamyl-L-lysyl-D-alanyl-D-alanine. MurAc(oyl-L-Ala-D-gamma-Glu-L-Lys-D-Ala-D-Ala)-diphospho-undecaprenol + UDP-N-acetyl-alpha-D-glucosamine <=> Undecaprenyl-diphospho-N-acetylmuramoyl-(N-acetylglucosamine)-L-alanyl-gamma-D-glutamyl-L-lysyl-D-alanyl-D-alanine + UDP (R05662, EC 2.4.1.227). Catalysed by UDP-N-acetylglucosamine--N-acetylmuramyl-(pentapeptide) pyrophosphoryl-undecaprenol N-acetylglucosamine transferase: murG (BZ20_1408).
- UDP-N-acetylmuramoyl-L-alanyl-D-glutamate => UDP-N-acetylmuramoyl-L-alanyl-gamma-D-glutamyl-meso-2,6-diaminopimelate. ATP + UDP-N-acetylmuramoyl-L-alanyl-D-glutamate + meso-2,6-Diaminoheptanedioate <=> ADP + Orthophosphate + UDP-N-acetylmuramoyl-L-alanyl-gamma-D-glutamyl-meso-2,6-diaminopimelate (R02788, EC 6.3.2.13). Catalysed by UDP-N-acetylmuramoyl-L-alanyl-D-glutamate--2,6-diaminopimelate ligase: murE (BZ20_1413).
- UDP-N-acetylmuramoyl-L-alanyl-gamma-D-glutamyl-meso-2,6-diaminopimelate + D-Alanyl-D-alanine => UDP-N-acetylmuramoyl-L-alanyl-D-glutamyl-6-carboxy-L-lysyl-D-alanyl-D-alanine. ATP + UDP-N-acetylmuramoyl-L-alanyl-gamma-D-glutamyl-meso-2,6-diaminopimelate + D-Alanyl-D-alanine <=> ADP + Orthophosphate + UDP-N-acetylmuramoyl-L-alanyl-D-glutamyl-6-carboxy-L-lysyl-D-alanyl-D-alanine (R04617, EC 6.3.2.10). Catalysed by UDP-N-acetylmuramoyl-tripeptide--D-alanyl-D-alanine ligase: murF.
- UDP-N-acetylmuramoyl-L-alanyl-D-glutamyl-6-carboxy-L-lysyl-D-alanyl-D-alanine + di-trans,poly-cis-Undecaprenyl phosphate => Undecaprenyl-diphospho-N-acetylmuramoyl-L-alanyl-D-glutamyl-meso-2,6-diaminopimeloyl-D-alanyl-D-alanine. UDP-N-acetylmuramoyl-L-alanyl-D-glutamyl-6-carboxy-L-lysyl-D-alanyl-D-alanine + di-trans,poly-cis-Undecaprenyl phosphate <=> UMP + Undecaprenyl-diphospho-N-acetylmuramoyl-L-alanyl-D-glutamyl-meso-2,6-diaminopimeloyl-D-alanyl-D-alanine (R05630, EC 2.7.8.13). Catalysed by phospho-N-acetylmuramoyl-pentapeptide-transferase: mraY.
- Undecaprenyl-diphospho-N-acetylmuramoyl-L-alanyl-D-glutamyl-meso-2,6-diaminopimeloyl-D-alanyl-D-alanine => Undecaprenyl-diphospho-N-acetylmuramoyl-(N-acetylglucosamine)-L-alanyl-D-glutamyl-meso-2,6-diaminopimeloyl-D-alanyl-D-alanine. Undecaprenyl-diphospho-N-acetylmuramoyl-L-alanyl-D-glutamyl-meso-2,6-diaminopimeloyl-D-alanyl-D-alanine + UDP-N-acetyl-alpha-D-glucosamine <=> Undecaprenyl-diphospho-N-acetylmuramoyl-(N-acetylglucosamine)-L-alanyl-D-glutamyl-meso-2,6-diaminopimeloyl-D-alanyl-D-alanine + UDP (R05032, EC 2.4.1.227). Catalysed by UDP-N-acetylglucosamine--N-acetylmuramyl-(pentapeptide) pyrophosphoryl-undecaprenol N-acetylglucosamine transferase: murG.
- UDP-N-acetyl-3-(1-carboxyvinyl)-D-glucosamine => UDP-N-acetylmuramate. UDP-N-acetylmuramate + NADP+ <=> UDP-N-acetyl-3-(1-carboxyvinyl)-D-glucosamine + NADPH + H+ (R03192, EC 1.3.1.98). Catalysed by UDP-N-acetylmuramate dehydrogenase: murB.
- D-Alanine <=> D-Alanyl-D-alanine. ATP + 2 D-Alanine <=> ADP + Orthophosphate + D-Alanyl-D-alanine (R01150, EC 6.3.2.4). Catalysed by D-alanine-D-alanine ligase: BZ20_1406.
- trans,trans-Farnesyl diphosphate => di-trans,poly-cis-Undecaprenyl diphosphate. trans,trans-Farnesyl diphosphate + 8 Isopentenyl diphosphate <=> di-trans,poly-cis-Undecaprenyl diphosphate + 8 Diphosphate (R06447, EC 2.5.1.31). Catalysed by undecaprenyl diphosphate synthase: uppS (BZ20_3167).
- di-trans,poly-cis-Undecaprenyl diphosphate => di-trans,poly-cis-Undecaprenyl phosphate. di-trans,poly-cis-Undecaprenyl diphosphate + H2O <=> di-trans,poly-cis-Undecaprenyl phosphate + Orthophosphate (R05627, EC 3.6.1.27). Catalysed by undecaprenyl-diphosphatase: uppP (BZ20_2711); undecaprenyl-diphosphatase: BZ20_624.

Other genes on the map:
- mtgA (BZ20_2620): monofunctional biosynthetic peptidoglycan transglycosylase [K03814; EC 2.4.99.28]
- BZ20_2339: penicillin-binding, 1A family protein [K05366; EC 2.4.99.28, 3.4.16.4]
- mrcB (BZ20_1347): penicillin-binding protein 1B [K05365; EC 2.4.99.28, 3.4.16.4]
- pbpC (BZ20_959): penicillin-binding protein 1C [K05367; EC 2.4.99.28]
- ftsW (BZ20_1409): cell division protein FtsW [K03588; EC 2.4.99.28]
- mrdB (BZ20_931): rod shape-determining protein RodA [K05837; EC 2.4.99.28]
- mrdA (BZ20_930): penicillin-binding protein 2 [K05515; EC 3.4.16.4]
- ftsI (BZ20_1414): peptidoglycan synthase ftsI [K03587; EC 3.4.16.4]
- dacC (BZ20_628): D-alanyl-D-alanine carboxypeptidase dacC [K07258; EC 3.4.16.4]
- dacA (BZ20_933): D-alanyl-D-alanine carboxypeptidase dacA [K07258; EC 3.4.16.4]
- dacB (BZ20_1638): D-alanyl-D-alanine carboxypeptidase/D-alanyl-D-alanine-endopeptidase [K07259; EC 3.4.16.4, 3.4.21.-]

This pathway is Peptidoglycan biosynthesis - Yersinia pseudotuberculosis EP2/+.
KEGG pathway ypr00550
Class: Metabolism > Glycan biosynthesis and metabolism
